Path2Models BMID000000141223: Polycyclic aromatic hydrocarbon degradation
Organism: Xenorhabdus nematophila (strain ATCC 19061 / DSM 3370 / LMG 1036 / NCIB 9965 / AN6)
1 reaction and 1 gene.
The model assigns no subsystems; reactions are grouped by the KEGG pathway of their KEGG reaction, so a group may be only a fragment of its pathway. Arrows are two-way because the pipeline did not curate directions.

reaction | equation | compartment | EC | gene rule | PMID
MNXR6320_i: Dihydrocoumarin lactonohydrolase | H2O + 3,4-dihydrocoumarin <-> H(+) + 3-(2-hydroxyphenyl)propanoate | intracellular | 3.1.1.35 | MetaCyc_GHY4_3182_MONOMER | -